One subsystem of 1249655.3 (emmamglass/PATHGENN), a genome-scale metabolic model of Ehrlichia chaffeensis str. Saint Vincent: 8 reactions and 9 genes.
The model file names no subsystems; reactions are grouped by the subsystem or pathway that their identifiers have in BiGG, VMH, KEGG or MetaCyc, so a group may be only a fragment of its pathway.
Gene identifiers with a prefix, such as ech:ECH_0443, appear to be sequence matches in KEGG and can belong to other species.

reaction | equation | compartment | EC | gene rule | PMID
(S)-2,3,4,5-tetrahydropyridine-2,6-dicarboxylate:NAD(P)+ oxidoreductase | NAD + tetrahydrodipicolinate <-> NADH + H+ + Dihydrodipicolinate | cytosol | 1.3.1.26 | ech:ECH_0443 | -
(S)-2,3,4,5-tetrahydropyridine-2,6-dicarboxylate:NAD(P)+ oxidoreductase | NADP + tetrahydrodipicolinate <-> NADPH + H+ + Dihydrodipicolinate | cytosol | 1.3.1.26 | ech:ECH_0443 | -
N-Succinyl-LL-2,6-diaminoheptanedioate amidohydrolase | N-Succinyl-L-2,6-diaminopimelate + H2O <-> LL-2,6-Diaminopimelate + Succinate | cytosol | 3.5.1.18 | echa:ECHHL_0928 | -
DAPE | LL-2,6-Diaminopimelate <-> meso-2,6-Diaminopimelate | cytosol | 5.1.1.7 | ech:ECH_0050 | -
DAP-decarboxylase | meso-2,6-Diaminopimelate + H+ -> L-Lysine + CO2 | cytosol | 4.1.1.20 | ech:ECH_0485 | -
UDP-N-acetylmuramoyl-L-alanyl-D-glutamyl-meso-2,6-diaminopimeloyl-D-alanyl-D-alanine synthetase | UDP-N-acetylmuramoyl-L-alanyl-D-gamma-glutamyl-meso-2-6-diaminopimelate + ATP + Ala-Ala <-> UDP-N-acetylmuramoyl-L-alanyl-D-glutamyl-6-carboxy-L-lysyl-D-alanyl- D-alanine + ADP + Phosphate + H+ | cytosol | 6.3.2.10, 6.3.2.15 | halk:CUU95_12670 or hmo:HM1_1592 or net:Neut_0908 | -
N-Succinyl-L-2,6-Diaminoheptanedioate:2-Oxoglutarate Amino-Transferase | 2-Oxoglutarate + N-Succinyl-L-2,6-diaminopimelate <-> N-Succinyl-L-2-amino-6-oxopimelate + L-Glutamate | cytosol | 2.6.1.17 | ech:ECH_0886 | -
Succinyl-Coa:2,3,4,5-Tetrahydropyridine-2,6-Dicarboxylate N-Succinyltransferase | H2O + Succinyl-CoA + tetrahydrodipicolinate <-> N-Succinyl-L-2-amino-6-oxopimelate + CoA | cytosol | 2.3.1.117 | ech:ECH_0058 | -

Subsystem: Lysine biosynthesis